One subsystem of 978 (emmaatlls/git_repository_emma), a genome-scale metabolic model of an organism or community that the file does not name: 21 reactions and 24 genes.
The model file names no subsystems; reactions are grouped by the subsystem or pathway that their identifiers have in BiGG, VMH, KEGG or MetaCyc, so a group may be only a fragment of its pathway.

1. Amidase, EC 3.5.1.11, 3.5.1.4
   H2O + 2 Phenylacetamide => Ammonium + Phenylacetic acid  (cytosol)
   Genes: JMOCGI_01260 or JMOCGI_04003

2. 3-deoxy-D-arabino-heptulosonate 7-phosphate synthetase, EC 2.5.1.54
   D-Erythrose 4-phosphate + H2O + Phosphoenolpyruvate => 2-Dehydro-3-deoxy-D-arabino-heptonate 7-phosphate + Phosphate  (cytosol)
   Genes: JMOCGI_04581 or JMOCGI_04593

3. 3-dehydroquinate synthase, EC 4.2.3.4
   2-Dehydro-3-deoxy-D-arabino-heptonate 7-phosphate => 3-Dehydroquinate + Phosphate  (cytosol)
   Genes: JMOCGI_00424

4. 3-dehydroquinate dehydratase, irreversible, EC 4.2.1.10
   3-Dehydroquinate => 3-Dehydroshikimate + H2O  (cytosol)
   Genes: JMOCGI_00423 or JMOCGI_02193

5. Shikimate dehydrogenase, EC 1.1.1.25, 1.1.1.282
   3-Dehydroshikimate + H+ + Nicotinamide adenine dinucleotide phosphate - reduced <=> Nicotinamide adenine dinucleotide phosphate + Shikimate  (cytosol)
   Genes: JMOCGI_00428 or JMOCGI_02391

6. Shikimate kinase, EC 2.7.1.71
   ATP + Shikimate => ADP + H+ + Shikimate 5-phosphate  (cytosol)
   Genes: JMOCGI_00425

7. 3-phosphoshikimate 1-carboxyvinyltransferase, EC 2.5.1.19
   Phosphoenolpyruvate + Shikimate 5-phosphate <=> 5-O-(1-Carboxyvinyl)-3-phosphoshikimate + Phosphate  (cytosol)
   Genes: JMOCGI_01060

8. Chorismate synthase, EC 4.2.3.5
   5-O-(1-Carboxyvinyl)-3-phosphoshikimate => Chorismate + Phosphate  (cytosol)
   Genes: JMOCGI_00426

9. Anthranilate synthase, EC 4.1.3.27
   Chorismate + L-Glutamine => Anthranilate + L-Glutamate + H+ + Pyruvate  (cytosol)
   Genes: JMOCGI_02423

10. Anthranilate phosphoribosyltransferase, EC 2.4.2.18
   Anthranilate + 5-Phospho-alpha-D-ribose 1-diphosphate => Diphosphate + N-(5-Phospho-D-ribosyl)anthranilate  (cytosol)
   Genes: JMOCGI_02423 or JMOCGI_04548

11. Phosphoribosylanthranilate isomerase (irreversible), EC 5.3.1.24
   N-(5-Phospho-D-ribosyl)anthranilate => 1-(2-Carboxyphenylamino)-1-deoxy-D-ribulose 5-phosphate  (cytosol)
   Genes: JMOCGI_04645

12. Indole-3-glycerol-phosphate synthase, EC 4.1.1.48
   1-(2-Carboxyphenylamino)-1-deoxy-D-ribulose 5-phosphate + H+ => C'-(3-Indolyl)-glycerol 3-phosphate + CO2 + H2O  (cytosol)
   Genes: JMOCGI_02423 or JMOCGI_04663

13. Tryptophan synthase (indoleglycerol phosphate), EC 4.2.1.20
   C'-(3-Indolyl)-glycerol 3-phosphate + L-Serine => Glyceraldehyde 3-phosphate + H2O + L-Tryptophan  (cytosol)
   Genes: JMOCGI_04664 and JMOCGI_04665

14. Tryptophan synthase (indoleglycerol phosphate), EC 4.1.2.8, 4.2.1.20
   C'-(3-Indolyl)-glycerol 3-phosphate => Glyceraldehyde 3-phosphate + Indole  (cytosol)
   Genes: JMOCGI_04664 and JMOCGI_04665

15. Tryptophan synthase (indole), EC 4.2.1.122, 4.2.1.20
   Indole + L-Serine => H2O + L-Tryptophan  (cytosol)
   Genes: JMOCGI_04664 and JMOCGI_04665

16. Phenylalanine transaminase, EC 2.6.1.1, 2.6.1.5, 2.6.1.57, 2.6.1.9
   2-Oxoglutarate + L-Phenylalanine <=> L-Glutamate + Phenylpyruvate  (cytosol)
   Genes: JMOCGI_02963 or JMOCGI_03497 or JMOCGI_04278

17. Tyrosine transaminase, EC 2.6.1.1, 2.6.1.5, 2.6.1.57, 2.6.1.9
   2-Oxoglutarate + L-Tyrosine <=> 3-(4-Hydroxyphenyl)pyruvate + L-Glutamate  (cytosol)
   Genes: JMOCGI_02963 or JMOCGI_03497 or JMOCGI_04278

18. Tyrosine transaminase  irreversible, EC 2.6.1.1, 2.6.1.5, 2.6.1.57, 2.6.1.9
   3-(4-Hydroxyphenyl)pyruvate + L-Glutamate => 2-Oxoglutarate + L-Tyrosine  (cytosol)
   Genes: JMOCGI_03497

19. Chorismate mutase, EC 5.4.99.5
   Chorismate => Prephenate  (cytosol)
   Genes: JMOCGI_00029 or JMOCGI_02748

20. Prephenate dehydrogenase, EC 1.3.1.12
   Nicotinamide adenine dinucleotide + Prephenate => 3-(4-Hydroxyphenyl)pyruvate + CO2 + Nicotinamide adenine dinucleotide - reduced  (cytosol)
   Genes: JMOCGI_00030

21. Prephenate dehydratase, EC 4.2.1.51, 4.2.1.91
   H+ + Prephenate => CO2 + H2O + Phenylpyruvate  (cytosol)
   Genes: JMOCGI_02748

Subsystem: Tyrosine, Tryptophan, and Phenylalanine Metabolism